Cardiolipin Biosynthesis CL(i-12:0/a-15:0/i-19:0/i-17:0) (SMP0050013, PW050921)

Organism: Homo sapiens
Category: Disease

Summary:
Cardiolipin (CL) is an important component of the inner mitochondrial membrane where it constitutes about 20% of the total lipid composition. It is essential for the optimal function of numerous enzymes that are involved in mitochondrial energy metabolism. (Wikipedia) Cardiolipin biosynthesis occurs mainly in the mitochondria, but there also exists an alternative synthesis route for CDP-diacylglycerol that takes place in the endoplasmic reticulum. This second route may supplement this pathway. All membrane-localized enzymes are coloured dark green in the image. First, dihydroxyacetone phosphate (or glycerone phosphate) from glycolysis is used by the cytosolic enzyme glycerol-3-phosphate dehydrogenase [NAD(+)] to synthesize sn-glycerol 3-phosphate. Second, the mitochondrial outer membrane enzyme glycerol-3-phosphate acyltransferase esterifies an acyl-group to the sn-1 position of sn-glycerol 3-phosphate to form 1-acyl-sn-glycerol 3-phosphate (lysophosphatidic acid or LPA). Third, the enzyme 1-acyl-sn-glycerol-3-phosphate acyltransferase converts LPA into phosphatidic acid (PA or 1,2-diacyl-sn-glycerol 3-phosphate) by esterifying an acyl-group to the sn-2 position of the glycerol backbone. PA is then transferred to the inner mitochondrial membrane to continue cardiolipin synthesis. Fourth, magnesium-dependent phosphatidate cytidylyltransferase catalyzes the conversion of PA into CDP-diacylglycerol. Fifth, CDP-diacylglycerol--glycerol-3-phosphate 3-phosphatidyltransferase synthesizes phosphatidylglycerophosphate (PGP). Sixth, phosphatidylglycerophosphatase and protein-tyrosine phosphatase dephosphorylates PGP to form phosphatidylglycerol (PG). Last, cardiolipin synthase catalyzes the synthesis of cardiolipin by transferring a phosphatidyl group from a second CDP-diacylglycerol to PG. It requires a divalent metal cation cofactor. Newly synthesized cardiolipins undergo remodeling, a process carried out by the enzyme tafazzin. A mutated tafazzin gene disrupts this post-synthetic remodeling and causes Barth syndrome (BTHS), an X-linked human disease (PMID: 16973164). BTHS patients seem to lack acyl specificity and consequently, many potential cardiolipin species can exist (PMID: 16226238).

Steps:
1. NADH + Dihydroxyacetone phosphate + Hydrogen Ion => NAD + Glycerol 3-phosphate; enzyme: Glycerol-3-phosphate dehydrogenase [NAD(+)], cytoplasmic (GPD1)
2. Isododecanoyl-CoA + Glycerol 3-phosphate => Coenzyme A + LPA(i-12:0/0:0); enzyme: Glycerol-3-phosphate acyltransferase 1, mitochondrial (GPAM)
3. LPA(i-12:0/0:0) + Anteisopentadecanoyl-CoA => Coenzyme A + PA(i-12:0/a-15:0); enzyme: 1-acyl-sn-glycerol-3-phosphate acyltransferase epsilon (AGPAT5)
4. Cytidine triphosphate + PA(i-12:0/a-15:0) => CDP-DG(i-12:0/a-15:0) + Pyrophosphate; enzyme: Phosphatidate cytidylyltransferase 2 (CDS2); EC 2.7.7.41
5. CDP-DG(i-12:0/a-15:0) + Glycerol 3-phosphate => Cytidine monophosphate + PGP(i-12:0/a-15:0); enzyme: CDP-diacylglycerol--glycerol-3-phosphate 3-phosphatidyltransferase, mitochondrial (PGS1); EC 2.7.8.5
6. Water + PGP(i-12:0/a-15:0) => PG(i-12:0/a-15:0) + Phosphate; enzyme: Phosphatidylglycerophosphatase and protein-tyrosine phosphatase 1 (PTPMT1)
7. CDP-DG(i-19:0/i-17:0) + PG(i-12:0/a-15:0) => Cytidine monophosphate + CL(i-12:0/a-15:0/i-19:0/i-17:0); enzyme: Cardiolipin synthase (CRLS1)

Linked pathways:
Glycolysis via Dihydroxyacetone phosphate

Proteins:
Phosphatidate cytidylyltransferase 2 (CDS2, O95674); Cardiolipin synthase (CRLS1, Q9UJA2); CDP-diacylglycerol--glycerol-3-phosphate 3-phosphatidyltransferase, mitochondrial (PGS1, Q32NB8); Glycerol-3-phosphate acyltransferase 1, mitochondrial (GPAM, Q9HCL2); Glycerol-3-phosphate dehydrogenase [NAD(+)], cytoplasmic (GPD1, P21695); Phosphatidylglycerophosphatase and protein-tyrosine phosphatase 1 (PTPMT1, Q8WUK0); 1-acyl-sn-glycerol-3-phosphate acyltransferase epsilon (AGPAT5, Q9NUQ2)

Metabolites:
Anteisopentadecanoyl-CoA; CDP-DG(i-12:0/a-15:0); CDP-DG(i-19:0/i-17:0); CL(i-12:0/a-15:0/i-19:0/i-17:0); Coenzyme A; Cytidine monophosphate; Cytidine triphosphate; Dihydroxyacetone phosphate; Glycerol 3-phosphate; Hydrogen Ion; Isododecanoyl-CoA; LPA(i-12:0/0:0); NAD; NADH; PA(i-12:0/a-15:0); PG(i-12:0/a-15:0); PGP(i-12:0/a-15:0); Phosphate; Pyrophosphate; Water

References:
PMID 16678169, PMID 21173190, PMID 22409430, PMID 18238778, PMID 16460752, PMID 24549054, PMID 7772607, PMID 14702039, PMID 17974005